. (ModelSEED/MicrobiomeNotebooks): Pentose phosphate pathway
Organism: Clostridiales bacterium
15 reactions and 18 genes.
The model file names no subsystems; reactions are grouped by the subsystem or pathway that their identifiers have in BiGG, VMH, KEGG or MetaCyc, so a group may be only a fragment of its pathway.

reaction | equation | compartment | EC | gene rule | PMID
ATP:D-ribose 5-phosphotransferase | ATP + D-Ribose => ADP + H+ + ribose-5-phosphate | cytosol | 2.7.1.15 | OLODHC_02475 or OLODHC_07755 | -
D-ribose-5-phosphate aldose-ketose-isomerase | ribose-5-phosphate <=> D-Ribulose5-phosphate | cytosol | 5.3.1.6 | OLODHC_01020 or OLODHC_01030 or OLODHC_13175 | -
D-Ribulose-5-phosphate 3-epimerase | D-Ribulose5-phosphate <=> D-Xylulose5-phosphate | cytosol | 5.1.3.1 | OLODHC_04840 or OLODHC_13650 | -
D-Xylulose 5-phosphate D-glyceraldehyde-3-phosphate-lyase (adding phosphate; acetyl-phosphate-forming) | Phosphate + D-Xylulose5-phosphate => H2O + Glyceraldehyde3-phosphate + Acetylphosphate | cytosol | 4.1.2.22, 4.1.2.9 | OLODHC_14940 | -
sedoheptulose-7-phosphate:D-glyceraldehyde-3-phosphate glyceronetransferase | Glyceraldehyde3-phosphate + Sedoheptulose7-phosphate <=> D-fructose-6-phosphate + D-Erythrose4-phosphate | cytosol | 2.2.1.2 | OLODHC_14640 | -
2-deoxy-D-ribose-5-phosphate acetaldehyde-lyase (D-glyceraldehyde-3-phosphate-forming) | deoxyribose-5-phosphate <=> Acetaldehyde + Glyceraldehyde3-phosphate | cytosol | 4.1.2.4 | OLODHC_01855 | -
Sedoheptulose-7-phosphate:D-glyceraldehyde-3-phosphate glycolaldehyde transferase | Glyceraldehyde3-phosphate + Sedoheptulose7-phosphate <=> ribose-5-phosphate + D-Xylulose5-phosphate | cytosol | 2.2.1.1 | OLODHC_14635 or OLODHC_14630 or OLODHC_14635 | -
ATP:D-ribose-5-phosphate diphosphotransferase | ATP + ribose-5-phosphate <=> AMP + H+ + PRPP | cytosol | 2.7.6.1 | OLODHC_07250 or OLODHC_15175 | -
D-Ribose 1,5-phosphomutase | Ribose 1-phosphate <=> ribose-5-phosphate | cytosol | 5.4.2.2, 5.4.2.7 | OLODHC_01840 | -
D-arabino-hex-3-ulose-6-phosphate formaldehyde-lyase (D-ribulose-5-phosphate-forming) | Formaldehyde + D-Ribulose5-phosphate <=> D-arabino-6-Phospho-hex-3-ulose | cytosol | 4.1.2.43 | OLODHC_14050 | -
ATP:2-dehydro-3-deoxy-D-gluconate 6-phosphotransferase | ATP + 2-keto-3-deoxygluconate => ADP + H+ + 2-Keto-3-deoxy-6-phosphogluconate | cytosol | 2.7.1.178, 2.7.1.45 | OLODHC_14055 | -
2-dehydro-3-deoxy-D-gluconate-6-phosphate D-glyceraldehyde-3-phosphate-lyase | 2-Keto-3-deoxy-6-phosphogluconate => Pyruvate + Glyceraldehyde3-phosphate | cytosol | 4.1.2.-, 4.1.2.14 | OLODHC_14040 | -
2-dehydro-3-deoxy-D-gluconate D-glyceraldehyde-lyase (pyruvate-forming) | 2-keto-3-deoxygluconate <=> Pyruvate + D-Glyceraldehyde | cytosol | 4.1.2.-, 4.1.2.51 | OLODHC_14040 | -
2-Deoxy-D-ribose 1-phosphate 1,5-phosphomutase | deoxyribose-1-phosphate <=> deoxyribose-5-phosphate | cytosol | 5.4.2.7 | OLODHC_01840 | -
Deoxyribokinase | ADP + H+ + deoxyribose-5-phosphate <=> ATP + Thyminose | cytosol | 2.7.1.15 | OLODHC_02475 or OLODHC_07755 | -